Pathway: Alanine, aspartate and glutamate metabolism - Erwinia sp. LJJL01
KEGG pathway erwl00250
Organism: Erwinia sp. LJJL01 (Prokaryotes > Bacteria > Enterobacteria > Erwinia)
The steps and any description are KEGG's general ones. This genome's genes are matched to them by orthology.
Only part of this genome's gene assignments is listed here.
Class: Metabolism > Amino acid metabolism

[Reactions]
  L-Glutamate <=> Ammonia + 2-Oxoglutarate. L-Glutamate + NAD+ + H2O <=> 2-Oxoglutarate + Ammonia + NADH + H+ (R00243, EC 1.4.1.3). Catalysed by glutamate dehydrogenase (NAD(P)+): ACLI4M_21210.
  L-Glutamate <=> Ammonia + 2-Oxoglutarate. L-Glutamate + NADP+ + H2O <=> 2-Oxoglutarate + Ammonia + NADPH + H+ (R00248, EC 1.4.1.3, 1.4.1.4). Catalysed by glutamate dehydrogenase (NAD(P)+): ACLI4M_21210; glutamate dehydrogenase (NADP+): gdhA (ACLI4M_11400).
  L-Glutamate => L-Glutamine. ATP + L-Glutamate + Ammonia <=> ADP + Orthophosphate + L-Glutamine (R00253, EC 6.3.1.2). Catalysed by glutamine synthetase: glnA (ACLI4M_09875).
  L-Glutamine => Ammonia + L-Glutamate. L-Glutamine + H2O <=> L-Glutamate + Ammonia (R00256, EC 3.5.1.2, 6.3.5.5). Catalysed by glutaminase: glsB (ACLI4M_20635); carbamoyl-phosphate synthase large subunit: carB (ACLI4M_13530); carbamoyl-phosphate synthase small subunit: carA (ACLI4M_13525).
  L-Glutamine => Carbamoyl phosphate. 2 ATP + L-Glutamine + HCO3- + H2O <=> 2 ADP + Orthophosphate + L-Glutamate + Carbamoyl phosphate (R00575, EC 6.3.5.5). Catalysed by carbamoyl-phosphate synthase large subunit: carB; carbamoyl-phosphate synthase small subunit: carA.
  L-Glutamine => D-Glucosamine 6-phosphate. L-Glutamine + D-Fructose 6-phosphate <=> L-Glutamate + D-Glucosamine 6-phosphate (R00768, EC 2.6.1.16). Catalysed by glutamine---fructose-6-phosphate transaminase (isomerizing): glmS (ACLI4M_09645).
  L-Glutamine => 5-Phosphoribosylamine. 5-Phosphoribosylamine + Diphosphate + L-Glutamate <=> L-Glutamine + 5-Phospho-alpha-D-ribose 1-diphosphate + H2O (R01072, EC 2.4.2.14). Catalysed by amidophosphoribosyltransferase: purF (ACLI4M_02380).
  (S)-1-Pyrroline-5-carboxylate <=> L-Glutamate. (S)-1-Pyrroline-5-carboxylate + NAD+ + 2 H2O <=> L-Glutamate + NADH + H+ (R00707, EC 1.2.1.88). Catalysed by RHH-type transcriptional regulator, proline utilization regulon repressor / proline dehydrogenase / delta 1-pyrroline-5-carboxylate dehydrogenase: putA (ACLI4M_18960).
  (S)-1-Pyrroline-5-carboxylate <=> L-Glutamate. (S)-1-Pyrroline-5-carboxylate + NADP+ + 2 H2O <=> L-Glutamate + NADPH + H+ (R00708, EC 1.2.1.88). Catalysed by RHH-type transcriptional regulator, proline utilization regulon repressor / proline dehydrogenase / delta 1-pyrroline-5-carboxylate dehydrogenase: putA.
  L-Asparagine => L-Aspartate. L-Asparagine + H2O <=> L-Aspartate + Ammonia (R00485, EC 3.5.1.1). Catalysed by L-asparaginase: ansA (ACLI4M_19830).
  L-Aspartate => Fumarate. L-Aspartate <=> Fumarate + Ammonia (R00490, EC 4.3.1.1). Catalysed by aspartate ammonia-lyase: aspA (ACLI4M_11895).
  L-Aspartate <=> L-Asparagine. ATP + L-Aspartate + L-Glutamine + H2O <=> AMP + Diphosphate + L-Asparagine + L-Glutamate (R00578, EC 6.3.5.4). Catalysed by asparagine synthase (glutamine-hydrolysing): asnB (ACLI4M_16255).
  N6-(1,2-Dicarboxyethyl)-AMP => Fumarate. N6-(1,2-Dicarboxyethyl)-AMP <=> Fumarate + AMP (R01083, EC 4.3.2.2). Catalysed by adenylosuccinate lyase: purB (ACLI4M_22700).
  L-Aspartate => N-Carbamoyl-L-aspartate. Carbamoyl phosphate + L-Aspartate <=> Orthophosphate + N-Carbamoyl-L-aspartate (R01397, EC 2.1.3.2). Catalysed by aspartate carbamoyltransferase catalytic subunit: pyrB (ACLI4M_06795); aspartate carbamoyltransferase regulatory subunit: pyrI (ACLI4M_06800).
  N-(L-Arginino)succinate => Fumarate. N-(L-Arginino)succinate <=> Fumarate + L-Arginine (R01086, EC 4.3.2.1). Catalysed by argininosuccinate lyase: argH (ACLI4M_10380).
